One subsystem of Lactobacillus crispatus DSM 20584 = JCM 1185 (Tjmoutinho/Lactobacillus), a genome-scale metabolic model of Lactobacillus crispatus DSM 20584 = JCM 1185 = ATCC 33820: 14 reactions and 15 genes.
The model file names no subsystems; reactions are grouped by the subsystem or pathway that their identifiers have in BiGG, VMH, KEGG or MetaCyc, so a group may be only a fragment of its pathway.

- UTP + D-Tagatose 6-phosphate <-> UDP + H+ + D-Tagatose 1,6-biphosphate in the cytosol. UTP:D-Tagatose 6-phosphate 1-phosphotransferase (EC 2.7.1.11), encoded by 1423736_._4_._peg_._1204 or 1423736_._4_._peg_._1205.
- CTP + D-Tagatose 6-phosphate <-> H+ + CDP + D-Tagatose 1,6-biphosphate in the cytosol. CTP:D-Tagatose 6-phosphate 1-phosphotransferase (EC 2.7.1.11), encoded by 1423736_._4_._peg_._1204 or 1423736_._4_._peg_._1205.
- ATP + D-Tagatose 6-phosphate <-> ADP + H+ + D-Tagatose 1,6-biphosphate in the cytosol. ATP:D-tagatose-6-phosphate 1-phosphotransferase (EC 2.7.1.11, 2.7.1.144, 2.7.1.56), encoded by 1423736_._4_._peg_._1401 or 1423736_._4_._peg_._2034 or (1423736_._4_._peg_._1204 or 1423736_._4_._peg_._1205) or 1423736_._4_._peg_._1144.
- ITP + D-Tagatose 6-phosphate <-> H+ + IDP + D-Tagatose 1,6-biphosphate in the cytosol. ITP:D-Tagatose 6-phosphate 1-phosphotransferase (EC 2.7.1.11), encoded by 1423736_._4_._peg_._1204 or 1423736_._4_._peg_._1205.
- UDP-glucose <-> UDP-galactose in the cytosol. UDPglucose 4-epimerase (EC 5.1.3.2), encoded by 1423736_._4_._peg_._1138.
- UDP-galactose <-> UDP-D-galacto-1,4-furanose in the cytosol. UDP-D-galactopyranose furanomutase (EC 5.4.99.9), encoded by 1423736_._4_._peg_._1460.
- UTP + D-Galactose 1-phosphate <-> PPi + UDP-galactose in the cytosol. UTP:alpha-D-galactose-1-phosphate uridylyltransferase (EC 2.7.7.10), encoded by 1423736_._4_._peg_._1145 or 1423736_._4_._peg_._966.
- H2O + Stachyose -> Galactose + Melitose in the cytosol. a-galactosidase (stachyose) (EC 3.2.1.22), encoded by 1423736_._4_._peg_._1710.
- H2O + Melibiose <-> D-Glucose + Galactose in the cytosol. melibiose galactohydrolase (EC 3.2.1.22), encoded by 1423736_._4_._peg_._1710.
- ATP + Galactose <-> ADP + H+ + D-Galactose 1-phosphate in the cytosol. ATP:D-galactose 1-phosphotransferase (EC 2.7.1.6), encoded by 1423736_._4_._peg_._1144.
- H2O + Melitose -> Sucrose + Galactose in the cytosol. Raffinose galactohydrolase (EC 3.2.1.22), encoded by 1423736_._4_._peg_._1710.
- H2O + Sucrose -> D-Glucose + D-Fructose in the cytosol. sucrose glucohydrolase (EC 3.2.1.10, 3.2.1.20, 3.2.1.48), encoded by 1423736_._4_._peg_._1660 or 1423736_._4_._peg_._1837 or 1423736_._4_._peg_._247 or 1423736_._4_._peg_._300.
- H2O + Lactose-6-phosphate -> beta-D-Glucose + 6-Phospho-D-galactose in the cytosol. Lactose 6-phosphate 6-phosphogalactohydrolase (EC 3.2.1.85), encoded by 1423736_._4_._peg_._1229.
- H2O + Manninotriose -> Galactose + Melibiose in the cytosol. rxn03838 (EC 3.2.1.22), encoded by 1423736_._4_._peg_._1710.

Genes: 1423736_._4_._peg_._1204, 1423736_._4_._peg_._1205, 1423736_._4_._peg_._1401, 1423736_._4_._peg_._2034, 1423736_._4_._peg_._1144, 1423736_._4_._peg_._1138, 1423736_._4_._peg_._1660, 1423736_._4_._peg_._1837, 1423736_._4_._peg_._247, 1423736_._4_._peg_._300, 1423736_._4_._peg_._1460, 1423736_._4_._peg_._1710, 1423736_._4_._peg_._1145, 1423736_._4_._peg_._966, 1423736_._4_._peg_._1229

Subsystem: Galactose metabolism